Lysine metabolism in Streptococcus pneumoniae England14 9
Subsystem of AGORA2 Streptococcus pneumoniae England14 9, a genome-scale metabolic model of Streptococcus pneumoniae England14 9, version 2.01. It holds 8 reactions and 8 genes.

- L-Aspartate 4-semialdehyde + Pyruvate ⇌ 4-hydroxy-tetrahydrodipicolinate + Water + proton in the cytosol. 4-hydroxy-tetrahydrodipicolinate synthase, encoded by 1069625.3.1706.peg or 1069625.3.955.peg.
- 4-hydroxy-tetrahydrodipicolinate + proton + Nicotinamide adenine dinucleotide - reduced ⇌ Water + Nicotinamide adenine dinucleotide + 2,3,4,5-Tetrahydrodipicolinate in the cytosol. 4-hydroxy-tetrahydrodipicolinate reductase, encoded by 1069625.3.1464.peg.
- L-glutamate + Water + proton + 2,3,4,5-Tetrahydrodipicolinate → LL-2,6-Diaminoheptanedioate + 2-Oxoglutarate in the cytosol. L,L-diaminopimelate aminotransferase (irreversible), encoded by 1069625.3.1989.peg.
- 2-Oxoglutarate + N6-Acetyl-LL-2,6-diaminoheptanedioate ⇌ N Acetyl L 2 amino 6 oxopimelate + L-glutamate in the cytosol. Acetyl-L,L-diaminopimelate aminotransferase (EC 2.6.1.-), encoded by 1069625.3.1988.peg.
- Water + proton + 2,3,4,5-Tetrahydrodipicolinate → L-2-Amino-6-oxopimelate in the cytosol. 2,3,4,5-Tetrahydrodipicolinate conversion to L-2-Amino-6-oxopimelate (spontaneous), no gene assigned.
- Water + N6-Acetyl-LL-2,6-diaminoheptanedioate → LL-2,6-Diaminoheptanedioate + Acetate in the cytosol. N-acetyl-L,L-diaminopimelate deacetylase irreversible, encoded by CN75_RS12960.
- meso-2,6-Diaminoheptanedioate + proton → Carbon dioxide + L-lysine in the cytosol. diaminopimelate decarboxylase (EC 4.1.1.20), encoded by CN75_RS12260.
- proton + L-lysine → 1,5-Diaminopentane + Carbon dioxide in the cytosol. lysine decarboxylase (EC 4.1.1.18), encoded by CN75_RS07285.